Vitamin B5 (pantothenate) biosynthesis in an organism or community that the file does not name
Subsystem of Aphid Buchnera Hamiltonella multi-compartment model (na423/Aphid_symbiosis), a genome-scale metabolic model of an organism or community that the file does not name. It holds 6 reactions and 8 genes.

1. APBCBUC_MOHMT, EC 2.1.2.11
   3-Methyl-2-oxobutanoate + H2O + 5,10-Methylenetetrahydrofolate -> 2-Dehydropantoate + 5,6,7,8-Tetrahydrofolate  (buchnera)
   Genes: BU197 or BU031

2. APBCBUC_DPR, EC 1.1.1.169
   2-Dehydropantoate + H+ + NADPH -> NADP+ + (R)-Pantoate  (buchnera)
   Genes: BU599

3. APBCBUC_PANTS, EC 6.3.2.1
   beta-Alanine + ATP + (R)-Pantoate -> AMP + H+ + (R)-Pantothenate + Diphosphate  (buchnera)
   Genes: BU196

4. APBCAPI_PNTK, EC 2.7.1.33
   ATP + (R)-Pantothenate -> D-4-Phosphopantothenate + ADP + H+  (aphid)
   Genes: ACYPI003518 or ACYPI001724

5. HAMIHAM_MOHMT, EC 2.1.2.11
   3-Methyl-2-oxobutanoate + H2O + 5,10-Methylenetetrahydrofolate -> 2-Dehydropantoate + 5,6,7,8-Tetrahydrofolate  (hamiltonella)
   Genes: PROKKA_01303

6. HAMIHAM_PNTK, EC 2.7.1.33
   ATP + (R)-Pantothenate -> D-4-Phosphopantothenate + ADP + H+  (hamiltonella)
   Genes: PROKKA_01187

Genes: BU197, BU031, BU599, BU196, ACYPI003518, ACYPI001724, PROKKA_01303, PROKKA_01187